One subsystem of Path2Models BMID000000142709, a genome-scale metabolic model of Methylophaga sp. (strain JAM7): 6 reactions and 1 gene.
The model assigns no subsystems; reactions are grouped by the KEGG pathway of their KEGG reaction, so a group may be only a fragment of its pathway. Arrows are two-way because the pipeline did not curate directions.

- H2O + trans-dienelactone <=> H(+) + maleylacetate in the intracellular. 4-carboxymethylenebut-2-en-4-olide lactonohydrolase (EC 3.1.1.45), encoded by Q7C_2588.
- H2O + 4-carboxylatomethylenebut-2-en-4-olide <=> H(+) + maleylacetate in the intracellular. 4-Carboxymethylenebut-2-en-4-olide lactonohydrolase (EC 3.1.1.45), encoded by Q7C_2588.
- H2O + 2,5-dichloro-trans-dienelactone <=> H(+) + 2,5-dichloro-4-oxohex-2-enedioate(2-) in the intracellular. 4-carboxymethylenebut-2-en-4-olide lactonohydrolase (EC 3.1.1.45), encoded by Q7C_2588.
- H2O + cis-2-chloro-4-carboxylatomethylenebut-2-en-1,4-olide <=> H(+) + 2-chloromaleylacetate in the intracellular. R05511 (EC 3.1.1.45), encoded by Q7C_2588.
- H2O + protoanemonin <=> H(+) + cis-Acetylacrylate in the intracellular. Protoanemonin lactonohydrolase (EC 3.1.1.45), encoded by Q7C_2588.
- H2O + 2,3,5-Trichlorodienelactone <=> H(+) + 2,3,5-trichloromaleylacetic acid in the intracellular. 2,3,5-trichlorodienelactone lactonohydrolase (EC 3.1.1.45), encoded by Q7C_2588.

Subsystem: Chlorocyclohexane and chlorobenzene degradation